melatonin degradation II in an organism or community that the file does not name
Subsystem of Fischerella-sp-NIES-3754 (paromita98/RECONSTRUCTION-OF-GENOME-SCALE-METABOLIC-MODEL), a genome-scale metabolic model of an organism or community that the file does not name. It holds 18 reactions.

- H2O + O2 + Tryptamine -> H2O2 + NH3 + Indoleacetaldehyde in the cytosol. Tryptamine:oxygen oxidoreductase(deaminating)(flavin-containing) (EC 1.4.3.4, 1.4.3.9), no gene assigned.
- H2O + O2 + Tyramine -> H2O2 + NH3 + 4-Hydroxyphenylacetaldehyde in the cytosol. Tyramine:oxygen oxidoreductase(deaminating)(flavin-containing) (EC 1.4.3.4, 1.4.3.9), no gene assigned.
- H2O + O2 + Aminoacetone -> H2O2 + NH3 + 2-Oxopropanal in the cytosol. Aminoacetone:oxygen oxidoreductase(deaminating)(flavin-containing) (EC 1.4.3.4, 1.4.3.9), no gene assigned.
- H2O + O2 + Arterenol -> H2O2 + NH3 + 3,4-Dihydroxymandelaldehyde in the cytosol. 4-[(1R)-2-Amino-1-hydroxyethyl]-1,2-benzenediol:oxygen oxidoreductase(deaminating)(flavin-containing) (EC 1.4.3.4, 1.4.3.9), no gene assigned.
- H2O + O2 + Phenethylamine -> H2O2 + NH3 + alpha-Tolualdehyde in the cytosol. Phenethylamine:oxygen oxidoreductase (deaminating) (EC 1.4.3.4, 1.4.3.9), no gene assigned.
- H2O + O2 + Serotonin -> H2O2 + NH3 + 5-Hydroxyindoleacetaldehyde in the cytosol. 5-Hydroxytryptamine:oxygen oxidoreductase(deaminating)(flavin-containing) (EC 1.4.3.4, 1.4.3.9), no gene assigned.
- H2O + O2 + L-Adrenaline -> H2O2 + 3,4-Dihydroxymandelaldehyde + Methanamine in the cytosol. 4-[(1R)-1-Hydroxy-2-(methylamino)ethyl]-1,2-benzenediol:oxygen oxidoreductase(deaminating)(flavin-containing) (EC 1.4.3.4, 1.4.3.9), no gene assigned.
- H2O + O2 + N-Acetylputrescine -> H2O2 + NH3 + N4-Acetylaminobutanal in the cytosol. N-Acetylputrescine:oxygen oxidoreductase(deaminating)(flavin-containing) (EC 1.4.3.4, 1.4.3.9), no gene assigned.
- H2O + O2 + Dopamine -> H2O2 + NH3 + Protocatechuatealdehyde in the cytosol. 4-(2-Aminoethyl)-1,2-benzenediol:oxygen oxidoreductase(deaminating)(flavin-containing) (EC 1.4.3.4, 1.4.3.9), no gene assigned.
- H2O + O2 + 3-Methylhistamine -> H2O2 + NH3 + Methylimidazoleacetaldehyde in the cytosol. N-Methylhistamine:oxygen oxidoreductase (deaminating) (copper-containing) (EC 1.4.3.4, 1.4.3.9), no gene assigned.
- H2O + O2 + 3-Methoxytyramine -> H2O2 + NH3 + 3-Methoxy-4-hydroxyphenylacetaldehyde in the cytosol. 3-Methoxytyramine:oxygen oxidoreductase (deaminating) (copper-containing) (EC 1.4.3.4, 1.4.3.9), no gene assigned.
- H2O + O2 + L-Normetanephrine -> H2O2 + NH3 + 3-Methoxy-4-hydroxyphenylglycolaldehyde in the cytosol. L-Normetanephrine:oxygen oxidoreductase (deaminating) (copper-containing) (EC 1.4.3.4, 1.4.3.9), no gene assigned.
- H2O + O2 + L-Metanephrine -> H2O2 + Methanamine + 3-Methoxy-4-hydroxyphenylglycolaldehyde in the cytosol. L-Metanephrine:oxygen oxidoreductase (deaminating) (flavin-containing) (EC 1.4.3.4, 1.4.3.9), no gene assigned.
- O2 + 3-Hydroxykynurenamine -> H2O2 + NH3 + Quinoline-4,8-diol in the cytosol. 3-Hydroxykynurenamine:oxygen oxidoreductase(deaminating)(flavin-containing) (EC 1.4.3.4, 1.4.3.9), no gene assigned.
- O2 + 5-Hydroxykynurenamine -> H2O2 + NH3 + Quinoline-4,6-diol in the cytosol. 5-Hydroxykynurenamine:oxygen oxidoreductase(deaminating)(flavin-containing) (EC 1.4.3.4, 1.4.3.9), no gene assigned.
- H2O + O2 + Didemethylcitalopram -> H2O2 + NH3 + Citalopram aldehyde in the cytosol. didemethylcitalopram:oxygen oxidoreductase(deaminating)(flavin-containing) (EC 1.4.3.4, 1.4.3.9), no gene assigned.
- H2O + O2 + Citalopram -> H2O2 + Citalopram aldehyde + (CH3)2NH in the cytosol. Citalopram:oxygen oxidoreductase(deaminating)(flavin-containing) (EC 1.4.3.4, 1.4.3.9), no gene assigned.
- H2O + O2 + Demethylcitalopram -> H2O2 + Methanamine + Citalopram aldehyde in the cytosol. Demethylcitalopram:oxygen oxidoreductase(deaminating)(flavin-containing) (EC 1.4.3.4, 1.4.3.9), no gene assigned.